One subsystem of 488.146 (emmamglass/reconstructor), a genome-scale metabolic model of Neisseria mucosa: 17 reactions and 18 genes.
The model file names no subsystems; reactions are grouped by the subsystem or pathway that their identifiers have in BiGG, VMH, KEGG or MetaCyc, so a group may be only a fragment of its pathway.
Gene identifiers with a prefix, such as ncz:NCTC10294_00841, appear to be sequence matches in KEGG and can belong to other species.

1. 6-phosphoglucose dehydrogenase, EC 1.1.1.49
   NADP + beta-D-Glucose 6-phosphate ⇌ NADPH + H+ + 6-phospho-D-glucono-1-5-lactone  (cytosol)
   Genes: ncz:NCTC10294_00841

2. 6-Phosphogluconolactonase, EC 3.1.1.31
   H2O + 6-phospho-D-glucono-1-5-lactone ⇌ H+ + 6-Phospho-D-gluconate  (cytosol)
   Genes: nsf:FAH66_01550

3. 6-Phospho-D-gluconate hydro-lyase(2-dehydro-3-deoxy-6-phospho-D-gluconate-forming), EC 4.2.1.12
   6-Phospho-D-gluconate → 2-Dehydro-3-deoxy-D-galactonate 6-phosphate + H2O  (cytosol)
   Genes: nsi:A6J88_00055

4. Gluconokinase, EC 2.7.1.12
   GLCN + ATP ⇌ ADP + H+ + 6-Phospho-D-gluconate  (cytosol)
   Genes: nfv:FAH67_06905

5. Phosphogluconate Dehydrogenase (Decarboxylating), EC 1.1.1.351, 1.1.1.44
   NADP + 6-Phospho-D-gluconate ⇌ D-Ribulose5-phosphate + NADPH + CO2  (cytosol)
   Genes: nfv:FAH67_09490

6. 5-phosphoribose isomerase, EC 5.3.1.6
   ribose-5-phosphate ⇌ D-Ribulose5-phosphate  (cytosol)
   Genes: nel:NELON_01000 or dfg:B0537_15720 or nfv:FAH67_04595

7. Erythrose-4-Phosphate Epimerase, EC 5.1.3.1
   D-Ribulose5-phosphate ⇌ D-Xylulose5-phosphate  (cytosol)
   Genes: nfv:FAH67_04985

8. Transketolase, EC 2.2.1.1
   D-Xylulose5-phosphate + alpha-D-Ribose 5-phosphate ⇌ Sedoheptulose7-phosphate + Glyceraldehyde3-phosphate  (cytosol)
   Genes: nsf:FAH66_02595

9. D-Fructose 6-phosphate:D-glyceraldehyde-3-phosphate glycolaldehyde transferase, EC 2.2.1.1
   D-Xylulose5-phosphate + D-Erythrose4-phosphate ⇌ 6-O-phosphonato-beta-D-fructofuranose + Glyceraldehyde3-phosphate  (cytosol)
   Genes: nsf:FAH66_02595

10. 2-Deoxy-D-Ribose-5-Phosphate Acetaldehyde-Lyase (D-Glyceraldehyde-3-Phosphate-Forming), EC 4.1.2.4
   deoxyribose-5-phosphate ⇌ Acetaldehyde + Glyceraldehyde3-phosphate  (cytosol)
   Genes: tid:Thein_0176

11. 2-Dehydro-3-Deoxy-D-Gluconate-6-Phosphate D-Glyceraldehyde-3-Phosphate-Lyase, EC 4.1.2.-, 4.1.2.14
   2-Keto-3-deoxy-6-phosphogluconate ⇌ Pyruvate + Glyceraldehyde3-phosphate  (cytosol)
   Genes: nfv:FAH67_01325

12. Transaldolase, EC 2.2.1.2
   Glyceraldehyde3-phosphate + Sedoheptulose7-phosphate ⇌ D-fructose-6-phosphate + D-Erythrose4-phosphate  (cytosol)
   Genes: nfv:FAH67_07790

13. ATP:(R)-glycerate 2-phosphotransferase, EC 2.7.1.-, 2.7.1.165, 2.7.1.31
   Glycerate + ATP ⇌ ADP + H+ + 2-Phospho-D-glycerate  (cytosol)
   Genes: tni:TVNIR_3182

14. Ribokinase, EC 2.7.1.15
   D-Ribose + ATP ⇌ ribose-5-phosphate + ADP + H+  (cytosol)
   Genes: pvg:CRN77_11395

15. 5-phosphoribose pyrophosphorylase, EC 2.7.6.1
   ATP + ribose-5-phosphate ⇌ AMP + H+ + PRPP  (cytosol)
   Genes: nsf:FAH66_03440

16. Deoxyribokinase, EC 2.7.1.15
   deoxyribose-5-phosphate + ADP + H+ ⇌ Thyminose + ATP  (cytosol)
   Genes: pvg:CRN77_11395

17. Phosphoglucomutase, EC 5.4.2.2, 5.4.2.7
   Ribose 1-phosphate ⇌ alpha-D-Ribose 5-phosphate  (cytosol)
   Genes: salx:SALLE_v1c03860 or nfv:FAH67_04980

Genes: ncz:NCTC10294_00841, nsi:A6J88_00055, tni:TVNIR_3182, nfv:FAH67_06905, pvg:CRN77_11395, nfv:FAH67_09490, nel:NELON_01000, dfg:B0537_15720, nfv:FAH67_04595, nsf:FAH66_02595, salx:SALLE_v1c03860, nfv:FAH67_04980, nsf:FAH66_01550, nfv:FAH67_04985, tid:Thein_0176, nfv:FAH67_01325, nfv:FAH67_07790, nsf:FAH66_03440

Subsystem: Pentose phosphate pathway